Drug metabolism - other enzymes in Streptococcus suis
Subsystem of 1307.4627 (emmamglass/Bacterial_Pathogens_GENRE_Database), a genome-scale metabolic model of Streptococcus suis. It holds 10 reactions and 11 genes.
The model file names no subsystems; reactions are grouped by the subsystem or pathway that their identifiers have in BiGG, VMH, KEGG or MetaCyc, so a group may be only a fragment of its pathway.
Identifiers like ssb:SSUBM407_0848 are KEGG genes, often of other species, which seem to stand in for this genome's matching genes.

- 5'-Deoxy-5-fluorocytidine + H2O + H+ <=> Doxifluridine + NH3 in the cytosol. 5'-deoxy-5-fluorocytidine aminohydrolase (EC 3.5.4.5), encoded by ssb:SSUBM407_0848 or sagp:V193_04415 or fpr:FP2_09840.
- SN-38G + H2O <=> SN-38 + beta-D-Glucuronic acid in the cytosol. SN38 glucuronide glucuronosohydrolase (EC 3.2.1.31), encoded by ssui:T15_0791.
- 6-Methylmercaptopurine + PRPP <=> 6-Methylthioinosine-5'-monophosphate + PPi + H+ in the cytosol. 6-Methylthiopurine 5'-Monophosphate Ribonucleotide:Diphosphate Phospho-D-Ribosyltransferase (EC 2.4.2.8), encoded by sst:SSUST3_0014.
- Mercaptopurine + PRPP <=> 6-Thioinosine 5'-monophosphate + PPi + H+ in the cytosol. 6-Thioinosine 5'-Monophosphate:Diphosphate Phospho-D-Ribosyltransferase (EC 2.4.2.8), encoded by sst:SSUST3_0014.
- 6-Thioinosine 5'-monophosphate + H2O + NAD <=> 6-Thioxanthine 5'-monophosphate + NADH + H+ in the cytosol. 6-thioinosine 5'-monophosphate:NAD+ oxidoreductase (EC 1.1.1.205), encoded by ssuy:YB51_10015 or mfv:Mfer_0194.
- L-Glutamine + 6-Thioxanthine 5'-monophosphate + H2O + ATP <=> 6-Thioguanosine monophosphate + PPi + AMP + L-Glutamate + 3 H+ in the cytosol. 6-Thioxanthine 5'-Monophosphate:L-Glutamine Amido-Ligase (Amp-Forming) (EC 6.3.5.2), encoded by ssb:SSUBM407_1031.
- Thioguanine + PRPP <=> PPi + H+ + 6-Thioguanosine monophosphate in the cytosol. 6-Thioguanosine Monophosphate:Diphosphate Phospho-D-Ribosyltransferase (EC 2.4.2.8), encoded by sst:SSUST3_0014.
- Floxuridine + ATP <=> 5-Fluorodeoxyuridine monophosphate + ADP + H+ in the cytosol. ATP:5-fluorodeoxyuridine 5'-phosphotransferase (EC 2.7.1.21), encoded by sst:SSUST3_0981.
- 5-FU + Ribose 1-phosphate => 5-Fluorouridine + Phosphate in the cytosol. 5-fluorouridine:phosphate alpha-D-ribosyltransferase (EC 2.4.2.3), encoded by ssb:SSUBM407_1142.
- 5-Fluorouridine + ATP <=> 5-Fluorouridine monophosphate + ADP + H+ in the cytosol. ATP:5-fluorouridine 5'-phosphotransferase (EC 2.7.1.48), encoded by ssb:SSUBM407_1521.